One subsystem of EMBL GEMs Eubacterium saphenum ATCC 49989, a genome-scale metabolic model of Eubacterium saphenum ATCC 49989: 34 reactions and 21 genes.
The model file names no subsystems; reactions are grouped by the subsystem or pathway that their identifiers have in BiGG, VMH, KEGG or MetaCyc, so a group may be only a fragment of its pathway.

reaction | equation | compartment | EC | gene rule | PMID
4-hydroxy-L-threonine transport | 4-Hydroxy-L-threonine [extracellular space] ⇌ 4-Hydroxy-L-threonine [periplasm] | several | - | - | -
AMP transport inout via proton symport | AMP [extracellular space] + H+ [extracellular space] ⇌ AMP [cytosol] + H+ [cytosol] | several | - | - | -
Citrate transport in via Mn complex | Citrate [extracellular space] + H+ [extracellular space] + Mn2+ [extracellular space] → Citrate [cytosol] + H+ [cytosol] + Mn2+ [cytosol] | several | - | - | -
Citrate transport in via Ca complex | Calcium [extracellular space] + Citrate [extracellular space] + H+ [extracellular space] → Calcium [cytosol] + Citrate [cytosol] + H+ [cytosol] | several | - | - | -
Citrate transport in via Zn complex | Citrate [extracellular space] + H+ [extracellular space] + Zinc [extracellular space] → Citrate [cytosol] + H+ [cytosol] + Zinc [cytosol] | several | - | - | -
Chloride transport via proton antiport (2:1) (periplasm) | H+ [cytosol] + 2 Chloride [extracellular space] ⇌ 2 Chloride [cytosol] + H+ [extracellular space] | several | - | - | -
Copper export via ATPase | ATP [cytosol] + Cu2+ [cytosol] + H2O [cytosol] → ADP [cytosol] + H+ [cytosol] + Phosphate [cytosol] + Cu2+ [extracellular space] | several | 3.6.3.4 | WP_005838111.1 | -
Cys Gly transport in via symport | Cys-Gly [extracellular space] + H+ [extracellular space] → Cys-Gly [cytosol] + H+ [cytosol] | several | - | - | -
Fructose 6 phosphate transport via phosphate antiport | 2 Phosphate [cytosol] + D-Fructose 6-phosphate [extracellular space] → D-Fructose 6-phosphate [cytosol] + 2 Phosphate [extracellular space] | several | - | - | -
Iron (II) transport via ABC system | ATP [cytosol] + H2O [cytosol] + Fe2+ [extracellular space] → ADP [cytosol] + Fe2+ [cytosol] + H+ [cytosol] + Phosphate [cytosol] | several | - | WP_005837839.1 or WP_005838258.1 or (WP_005837838.1 and WP_005837839.1) | -
Folate transport via proton simport | H+ [extracellular space] + Folate [extracellular space] ⇌ H+ [cytosol] + Folate [cytosol] | several | - | - | -
Fumarate reversible transport via symport | Fumarate [extracellular space] + H+ [extracellular space] ⇌ Fumarate [cytosol] + H+ [cytosol] | several | - | - | -
Glucose 1 phosphate transport via phosphate antiport | 2 Phosphate [cytosol] + D-Glucose 1-phosphate [extracellular space] → D-Glucose 1-phosphate [cytosol] + 2 Phosphate [extracellular space] | several | - | - | -
Galactitol transport via PEP:Pyr PTS | Phosphoenolpyruvate [cytosol] + Galactitol [extracellular space] → Galactitol 1-phosphate [cytosol] + Pyruvate [cytosol] | several | - | - | -
L-glutamine transport via ABC system | ATP [cytosol] + H2O [cytosol] + L-Glutamine [extracellular space] → ADP [cytosol] + L-Glutamine [cytosol] + H+ [cytosol] + Phosphate [cytosol] | several | 3.6.3.21 | WP_005838068.1 and WP_005838548.1 and WP_005838549.1 | -
L-glutamate transport via ABC system | ATP [cytosol] + H2O [cytosol] + L-Glutamate [extracellular space] → ADP [cytosol] + L-Glutamate [cytosol] + H+ [cytosol] + Phosphate [cytosol] | several | 3.6.3.21 | WP_005838068.1 and WP_005838069.1 | -
Indoleacetaldehyde transport  extracellular | Indole 3 acetaldehyde [cytosol] ⇌ Indole 3 acetaldehyde [extracellular space] | several | - | - | -
L isoleucine reversible transport via proton symport | H+ [extracellular space] + L-Isoleucine [extracellular space] ⇌ H+ [cytosol] + L-Isoleucine [cytosol] | several | - | - | -
L leucine reversible transport via proton symport | H+ [extracellular space] + L-Leucine [extracellular space] ⇌ H+ [cytosol] + L-Leucine [cytosol] | several | - | - | -
Malate HNa lactate antiporter | L-Lactate [cytosol] + Sodium [cytosol] + 2 H+ [extracellular space] + L-Malate [extracellular space] → 2 H+ [cytosol] + L-Malate [cytosol] + L-Lactate [extracellular space] + Sodium [extracellular space] | several | - | WP_005838437.1 | -
MAN1P transport inout via proton symport | H+ [extracellular space] + D-Mannose 1-phosphate [extracellular space] ⇌ H+ [cytosol] + D-Mannose 1-phosphate [cytosol] | several | - | - | -
MAN6P transport inout via proton symport | H+ [extracellular space] + D-Mannose 6-phosphate [extracellular space] ⇌ H+ [cytosol] + D-Mannose 6-phosphate [cytosol] | several | - | - | -
Magnesium transport in/out via permease (no H+) | Magnesium [extracellular space] → Magnesium [cytosol] | several | - | WP_005838563.1 | -
Nitrate transport in via nitrite antiport | Nitrite [cytosol] + Nitrate [extracellular space] → Nitrate [cytosol] + Nitrite [extracellular space] | several | - | - | -
Octadecanoate transport via proton symport | H+ [periplasm] + Octadecanoate (n-C18:0) [periplasm] → H+ [cytosol] + Octadecanoate (n-C18:0) [cytosol] | several | - | - | -
Octadecenoate transport via proton symport | H+ [periplasm] + Octadecenoate (n-C18:1) [periplasm] → H+ [cytosol] + Octadecenoate (n-C18:1) [cytosol] | several | - | - | -
Phosphate transport in/out via three Na+ symporter | 3 Sodium [extracellular space] + Phosphate [extracellular space] → 3 Sodium [cytosol] + Phosphate [cytosol] | several | - | WP_005838682.1 | -
Ferredoxin:NAD oxidoreductase ( 2 protons traslocation) | 3 H+ [cytosol] + NAD+ [cytosol] + Ferredoxin (reduced form 4:2) [cytosol] → NADH [cytosol] + 2 H+ [extracellular space] + Ferredoxin (oxidized form 4:2) [cytosol] | several | - | WP_005838135.1 and WP_005838136.1 and WP_005838137.1 and WP_005838138.1 and WP_005838140.1 and WP_005838141.1 | -
Sulfur diffusion | Sulfur [extracellular space] ⇌ Sulfur [cytosol] | several | - | none (spontaneous) | -
Thiamine transport via ABC system | ATP [cytosol] + H2O [cytosol] + Thiamin [extracellular space] → ADP [cytosol] + H+ [cytosol] + Phosphate [cytosol] + Thiamin [cytosol] | several | - | - | -
Uracil transport in via proton symport | H+ [extracellular space] + Uracil [extracellular space] → H+ [cytosol] + Uracil [cytosol] | several | - | WP_005838573.1 | -
L-valine transport via ABC system | ATP [cytosol] + H2O [cytosol] + L-Valine [extracellular space] → ADP [cytosol] + H+ [cytosol] + Phosphate [cytosol] + L-Valine [cytosol] | several | - | - | -
Cobalt transport via ABC system | ATP [cytosol] + H2O [cytosol] + Co2+ [extracellular space] → ADP [cytosol] + Co2+ [cytosol] + H+ [cytosol] + Phosphate [cytosol] | several | - | WP_005837950.1 and WP_005837951.1 and WP_005837952.1 | -
Cobalt (Co+2) transport via diffusion (extracellular to cytoplasm) | Co2+ [cytosol] ⇌ Co2+ [extracellular space] | several | - | - | -

Subsystem: Transport